Histidine metabolism in Bacteroides fragilis HMW 615
Subsystem of AGORA2 Bacteroides fragilis HMW 615, a genome-scale metabolic model of Bacteroides fragilis HMW 615, version 2.01. It holds 18 reactions and 22 genes.

1. ATP phosphoribosyltransferase, EC 2.4.2.17
   ATP + 5-Phospho-alpha-D-ribose 1-diphosphate → Diphosphate + 1-(5-Phosphoribosyl)-ATP  (cytosol)
   Genes: 1073387.4.2164_1.peg
   MetaNetX MNXR68424

2. phosphoribosyl-ATP pyrophosphatase, EC 3.6.1.31
   H2O + 1-(5-Phosphoribosyl)-ATP → H+ + Diphosphate + 1-(5-Phosphoribosyl)-AMP  (cytosol)
   Genes: 1073387.4.2309_5_4.peg
   MetaNetX MNXR4426

3. phosphoribosyl-AMP cyclohydrolase, EC 3.5.4.19
   H2O + 1-(5-Phosphoribosyl)-AMP → 1-(5-Phosphoribosyl)-5-[(5-phosphoribosylamino)methylideneamino]imidazole-4-carboxamide  (cytosol)
   Genes: 1073387.4.2309_5_4.peg
   MetaNetX MNXR4424

4. 1-(5-phosphoribosyl)-5-[(5-phosphoribosylamino)methylideneamino)imidazole-4-carboxamide isomerase, EC 5.3.1.16
   1-(5-Phosphoribosyl)-5-[(5-phosphoribosylamino)methylideneamino]imidazole-4-carboxamide ⇌ 5-[(5-phospho-1-deoxyribulos-1-ylamino)methylideneamino]-1-(5-phosphoribosyl)imidazole-4-carboxamide  (cytosol)
   Genes: 1073387.4.2307_6.peg
   MetaNetX MNXR4439

5. Imidazole-glycerol-3-phosphate synthase, EC 2.4.2.-
   L-glutamine + 5-[(5-phospho-1-deoxyribulos-1-ylamino)methylideneamino]-1-(5-phosphoribosyl)imidazole-4-carboxamide → 5-Amino-1-(5-Phospho-D-ribosyl)imidazole-4-carboxamide + D-erythro-1-(Imidazol-4-yl)glycerol 3-phosphate + L-glutamate + H+  (cytosol)
   Genes: 1073387.4.2306_7.peg
   MetaNetX MNXR31741

6. imidazoleglycerol-phosphate dehydratase, EC 4.2.1.19
   D-erythro-1-(Imidazol-4-yl)glycerol 3-phosphate → H2O + 3-(Imidazol-4-yl)-2-oxopropyl phosphate  (cytosol)
   Genes: 1073387.4.2167_11_8.peg
   MetaNetX MNXR3090

7. Histidinol-phosphate aminotransferase (EC 2.6.1.9)
   2-Oxoglutarate + L-Histidinol phosphate ⇌ L-glutamate + 3-(Imidazol-4-yl)-2-oxopropyl phosphate  (cytosol)
   Genes: 1073387.4.2166_9.peg
   MetaNetX MNXR31722

8. histidinol-phosphatase, EC 3.1.3.15
   H2O + L-Histidinol phosphate → L-Histidinol + phosphate  (cytosol)
   Genes: 1073387.4.2167_11_8.peg or 1073387.4.288_11.peg
   MetaNetX MNXR2969

9. histidinol dehydrogenase, EC 1.1.1.23
   H2O + L-Histidinol + 2 NAD+ → 3 H+ + L-histidine + 2 NADH  (cytosol)
   Genes: 1073387.4.2165_15.peg
   MetaNetX MNXR2968

10. Histidase, EC 4.3.1.3
   L-histidine → Ammonium + Urocanate  (cytosol)
   Genes: HMPREF1204_RS14370 or WP_005797649.1
   MetaNetX MNXR83116

11. Urocanase, EC 4.2.1.49
   H2O + Urocanate → 4-Imidazolone-5-propanoate  (cytosol)
   Genes: WP_005814373.1 or HMPREF1204_RS14390
   KEGG R02914; MetaNetX MNXR105150

12. Imidazolonepropionase, EC 3.5.2.7
   4-Imidazolone-5-propanoate + H2O → N-Formimidoyl-L-glutamate + H+  (cytosol)
   Genes: WP_005797648.1 or HMPREF1204_RS14380
   Rhea 23663; KEGG R02288; MetaNetX MNXR100896

13. formimidoylglutamase, EC 3.5.3.8
   N-Formimidoyl-L-glutamate + H2O + H+ → Formamide + L-glutamate  (cytosol)
   Genes: HMPREF1204_RS09960 or HMPREF1204_RS13615
   MetaNetX MNXR33152

14. Histidine Decarboxylase, EC 4.1.1.22, 4.1.1.28
   H+ + L-histidine → CO2 + Histamine  (cytosol)
   Genes: WP_005786245.1
   Rhea 20843; KEGG R01167; MetaNetX MNXR100581

15. L-histidinol:NAD+ oxidoreductase
   L-Histidinol + NAD+ ⇌ H+ + L-Histidinal + NADH  (cytosol)
   Genes: (WP_005815076.1 or HMPREF1204_RS11535) or (HMPREF1204_RS11535 or WP_005815076.1)
   MetaNetX MNXR58251

16. L-histidinal:NAD+ oxidoreductase
   H2O + L-Histidinal + NAD+ → 2 H+ + L-histidine + NADH  (cytosol)
   Genes: (HMPREF1204_RS11535 or WP_005815076.1) or (WP_005815076.1 or HMPREF1204_RS11535)
   MetaNetX MNXR59227

17. Imidazole Acetaldeyde Dehydrogenase, EC 1.2.1.3
   H2O + imidazole-4-acetaldehyde + NAD+ → 2 H+ + imidazol-4-ylacetate + NADH  (cytosol)
   Genes: WP_011203448.1
   Rhea 31062; KEGG R04065; MetaNetX MNXR95745

18. iad[c] amidohydrolase, EC 3.5.1.4
   H2O + Indole-3-acetamide → indole-3-acetate + Ammonium  (cytosol)
   Genes: HMPREF1204_RS11180 or HMPREF1204_RS08345
   MetaNetX MNXR81679